Cardiolipin Biosynthesis CL(16:0/18:1(9Z)/18:3(6Z,9Z,12Z)/20:4(8Z,11Z,14Z,17Z)) (SMP0083668, PW084686)

Organism: Caenorhabditis elegans
Category: Metabolic

Description:
Cardiolipin (CL) is an important component of the inner mitochondrial membrane where it constitutes about 20% of the total lipid composition. It is essential for the optimal function of numerous enzymes that are involved in mitochondrial energy metabolism (Wikipedia). Cardiolipin biosynthesis occurs mainly in the mitochondria, but there also exists an alternative synthesis route for CDP-diacylglycerol that takes place in the endoplasmic reticulum. This second route may supplement this pathway. All membrane-localized enzymes are coloured dark green in the image. First, dihydroxyacetone phosphate (or glycerone phosphate) from glycolysis is used by the cytosolic enzyme glycerol-3-phosphate dehydrogenase [NAD(+)] to synthesize sn-glycerol 3-phosphate. Second, the mitochondrial outer membrane enzyme glycerol-3-phosphate acyltransferase esterifies an acyl-group to the sn-1 position of sn-glycerol 3-phosphate to form 1-acyl-sn-glycerol 3-phosphate (lysophosphatidic acid or LPA). Third, the enzyme 1-acyl-sn-glycerol-3-phosphate acyltransferase converts LPA into phosphatidic acid (PA or 1,2-diacyl-sn-glycerol 3-phosphate) by esterifying an acyl-group to the sn-2 position of the glycerol backbone. PA is then transferred to the inner mitochondrial membrane to continue cardiolipin synthesis. Fourth, magnesium-dependent phosphatidate cytidylyltransferase catalyzes the conversion of PA into CDP-diacylglycerol. Fifth, CDP-diacylglycerol--glycerol-3-phosphate 3-phosphatidyltransferase synthesizes phosphatidylglycerophosphate (PGP). Sixth, phosphatidylglycerophosphatase and protein-tyrosine phosphatase dephosphorylates PGP to form phosphatidylglycerol (PG). Last, cardiolipin synthase catalyzes the synthesis of cardiolipin by transferring a phosphatidyl group from a second CDP-diacylglycerol to PG.

Proteins:
Probable glycerol-3-phosphate dehydrogenase 2 (gpdh-2, P34517); Probable cardiolipin synthase (CMP-forming) (crls-1, O01916); Uncharacterized protein (F13D11.3, Q19388); CDP-diacylglycerol--glycerol-3-phosphate 3-phosphatidyltransferase (pgs-1, Q9BL79); Phosphatidate cytidylyltransferase (cdgs-1, P53439); Putative 1-acyl-sn-glycerol-3-phosphate acyltransferase acl-1 (acl-1, Q93841); Probable glycerol-3-phosphate acyltransferase, mitochondrial (acl-6, Q22949)

Metabolites:
CDP-DG(16:0/18:1(9Z)); CDP-DG(18:3(6Z,9Z,12Z)/20:4(8Z,11Z,14Z,17Z)); CL(16:0/18:1(9Z)/18:3(6Z,9Z,12Z)/20:4(8Z,11Z,14Z,17Z)); Coenzyme A; Cytidine monophosphate; Cytidine triphosphate; Dihydroxyacetone phosphate; Glycerol 3-phosphate; Hydrogen Ion; LPA(16:0/0:0); NAD; NADH; Oleoyl-CoA; PA(16:0/18:1(9Z)); PG(16:0/18:1(9Z)); PGP(16:0/18:1(9Z)); Palmityl-CoA; Phosphate; Pyrophosphate; Water

Reactions:
1. NADH + Dihydroxyacetone phosphate + Hydrogen Ion => NAD + Glycerol 3-phosphate; catalyst: Glycerol-3-phosphate dehydrogenase [NAD(+)], cytoplasmic (gpdh-2)
2. Palmityl-CoA + Glycerol 3-phosphate => Coenzyme A + LPA(16:0/0:0); catalyst: Probable glycerol-3-phosphate acyltransferase, mitochondrial (acl-6)
3. Oleoyl-CoA + LPA(16:0/0:0) => Coenzyme A + PA(16:0/18:1(9Z)); catalyst: Putative 1-acyl-sn-glycerol-3-phosphate acyltransferase acl-1 (acl-1)
4. Transport: PA(16:0/18:1(9Z)) [Mitochondrial Outer Membrane] => PA(16:0/18:1(9Z)) [Mitochondrial Inner Membrane]
5. PA(16:0/18:1(9Z)) + Cytidine triphosphate => CDP-DG(16:0/18:1(9Z)) + Pyrophosphate; catalyst: Phosphatidate cytidylyltransferase (cdgs-1); EC 2.7.7.41
6. CDP-DG(16:0/18:1(9Z)) + Glycerol 3-phosphate => Cytidine monophosphate + PGP(16:0/18:1(9Z)); catalyst: CDP-diacylglycerol--glycerol-3-phosphate 3-phosphatidyltransferase (pgs-1); EC 2.7.8.5
7. Water + PGP(16:0/18:1(9Z)) => PG(16:0/18:1(9Z)) + Phosphate; catalyst: Uncharacterized protein (F13D11.3)
8. PG(16:0/18:1(9Z)) + CDP-DG(18:3(6Z,9Z,12Z)/20:4(8Z,11Z,14Z,17Z)) => Cytidine monophosphate + CL(16:0/18:1(9Z)/18:3(6Z,9Z,12Z)/20:4(8Z,11Z,14Z,17Z)); catalyst: Probable cardiolipin synthase (CMP-forming) (crls-1)

Linked pathways:
Glycolysis via Dihydroxyacetone phosphate